AGORA2 Staphylococcus aureus M1193: Glyoxylate and dicarboxylate metabolism
Organism: Staphylococcus aureus M1193
7 reactions and 9 genes.

1. Formate Dehydrogenase, EC 1.2.1.2
   Formate + NAD+ -> CO2 + NADH  (cytosol)
   Genes: I893_RS06220 or I893_RS09025 or I893_RS06080
   Rhea 15988; KEGG R00519; MetaNetX MNXR99475

2. Glycoaldehyde:CO2 ligase, EC 4.1.1.40
   CO2 + glycolaldehyde -> H+ + 3-hydroxypyruvate  (cytosol)
   MetaNetX MNXR3013

3. glu-L[c]:ferredoxin oxidoreductase (transaminating), EC 1.4.7.1
   Oxidized ferredoxin + 2 L-glutamate <-> 2-Oxoglutarate + Reduced ferredoxin + L-glutamine  (cytosol)
   Genes: I893_RS06960
   MetaNetX MNXR35431

4. Glyoxylate Oxidase
   glyoxylate + H2O + NAD+ -> 2 H+ + NADH + oxalate(2-)  (cytosol)
   Genes: I893_RS04430 or I893_RS05305
   MetaNetX MNXR100304

5. Glycolate dehydrogenase (NAD), EC 1.1.1.26
   glyoxylate + H+ + NADH -> glycolate + NAD+  (cytosol)
   Genes: (I893_RS12570 or I893_RS06195) and (I893_RS12570 or I893_RS06195)
   MetaNetX MNXR2759

6. Glycolate Dehydrogenase (NADP), EC 1.1.1.79
   glyoxylate + H+ + NADPH -> glycolate + NADP+  (cytosol)
   Genes: (I893_RS12570 or I893_RS06195) and (I893_RS06195 or I893_RS12570)
   Rhea 10995; KEGG R00465; MetaNetX MNXR100332

7. Phosphoglycolate Phosphatase, EC 3.1.3.18
   2-phosphonatoglycolate(3-) + H2O -> glycolate + phosphate  (cytosol)
   Genes: I893_RS06275
   MetaNetX MNXR4193

Genes: I893_RS06220, I893_RS09025, I893_RS06080, I893_RS06960, I893_RS04430, I893_RS05305, I893_RS12570, I893_RS06195, I893_RS06275